Path2Models BMID000000140265: Selenocompound metabolism
Organism: Leuconostoc gasicomitatum (strain DSM 15947 / CECT 5767 / JCM 12535 / LMG 18811 / TB1-10)
6 reactions and 6 genes.
The model assigns no subsystems; reactions are grouped by the KEGG pathway of their KEGG reaction, so a group may be only a fragment of its pathway. Arrows are two-way because the pipeline did not curate directions.

- 2 H(+) + 3 H2O + 3 NADP(+) + hydrogen selenide ⇌ 5 H(+) + selenous acid + 3 NADPH in the intracellular. Hydrogen selenide:NADP+ oxidoreductase (EC 1.8.1.2, 1.8.1.9), encoded by trxB [LEGAS_0662] or LEGAS_RS06825 [LEGAS_1375] or LEGAS_RS07605 [LEGAS_1533]. KEGG R03596.
- diphosphate(3-) + AMP + Sem-tRNA(Met) ⇌ L-selenomethionine + ATP + tRNA(Met) in the intracellular. Selenomethionine:tRNAMet ligase (AMP-forming) (EC 6.1.1.10), encoded by metG [LEGAS_1522]. KEGG R04773.
- H(+) + L-alanine zwitterion + an oxidized electron acceptor + hydrogen selenide ⇌ AH2 + L-selenocysteine zwitterion in the intracellular. L-selenocysteine selenide-lyase (L-alanine-forming) (EC 4.4.1.16), encoded by LEGAS_RS01265 [LEGAS_0257]. KEGG R03599.
- H2O + Se-methyl-L-selenocysteine zwitterion ⇌ NH4(+) + pyruvate + methylselenol in the intracellular. Se-methyl-L-selenocysteine methaneselenol-lyase (deaminating; pyruvate-forming) (EC 4.4.1.16), encoded by LEGAS_RS01265 [LEGAS_0257]. KEGG R09366.
- 2 H2O + 2 NADP(+) + methylselenol ⇌ 2 H(+) + Methylselenic acid + 2 NADPH in the intracellular. methaneselenol:NADP+ oxidoreductase (EC 1.8.1.9), encoded by trxB [LEGAS_0662] or LEGAS_RS06825 [LEGAS_1375] or LEGAS_RS07605 [LEGAS_1533]. KEGG R09372.
- 2 H(+) + NH4(+) + pyruvate + selenohomocysteine ⇌ 2 H(+) + L-selenocystathionine + H2O in the intracellular. Selenocystathionine L-homocysteine-lyase (deaminating) (EC 4.4.1.8), encoded by LEGAS_RS00770 [LEGAS_0159]. KEGG R04941.